One subsystem of Gut microbiome atlas model msp_0273, a genome-scale metabolic model of [Clostridium] sp. CAG:510 (metagenomic species pangenome msp_0273): 11 reactions.
The model file names no subsystems; reactions are grouped by the subsystem or pathway that their identifiers have in BiGG, VMH, KEGG or MetaCyc, so a group may be only a fragment of its pathway.

1. UDP-N-acetylmuramoyl-L-alanyl-D-glutamyl-L-lysine:alanyl-D-alanine, EC 6.3.2.10
   ATP + Ala-Ala + UDP-N-acetylmuramoyl-L-alanyl-D-glutamyl-L-lysine → ADP + Phosphate + H+ + UDP-N-acetylmuramoyl-L-alanyl-D-glutamyl-L-lysyl-D-alanyl-D-alanine  (cytosol)

2. UDP-N-acetylmuramoyl-L-alanyl-D-glutamyl-L-lysine:alanyl-D-alanine, EC 6.3.2.10
   ATP + Ala-Ala + UDP-N-acetylmuramoyl-L-alanyl-gamma-D-glutamyl-L-lysine → ADP + Phosphate + H+ + UDPMurAc(oyl-L-Ala-D-gamma-Glu-L-Lys-D-Ala-D-Ala)  (cytosol)

3. UDPMurAc(oyl-L-Ala-D-gamma-Glu-L-Lys-D-Ala-D-Ala):undecaprenyl-, EC 2.7.8.13
   Undecaprenylphosphate + UDPMurAc(oyl-L-Ala-D-gamma-Glu-L-Lys-D-Ala-D-Ala) ⇌ UMP + MurAc(oyl-L-Ala-D-gamma-Glu-L-Lys-D-Ala-D-Ala)-diphospho- undecaprenol  (cytosol)

4. UDPMurAc(oyl-L-Ala-D-gamma-Glu-L-Lys-D-Ala-D-Ala):undecaprenyl-, EC 2.7.8.13
   Undecaprenylphosphate + UDP-N-acetylmuramoyl-L-alanyl-D-glutamyl-6-carboxy-L-lysyl-D-alanyl- D-alanine ⇌ UMP + Undecaprenyl-diphospho-N-acetylmuramoyl-L-alanyl-D-glutamyl-meso-2-6-diaminopimeloyl-D-alanyl-D-alanine  (cytosol)

5. UDP-N-acetylglucosamine-N-acetylmuramyl-(pentapeptide)pyrophosphoryl-undecaprenol N-acetylglucosamine transferase, EC 2.4.1.227
   UDP-N-acetylglucosamine + Undecaprenyl-diphospho-N-acetylmuramoyl-L-alanyl-D-glutamyl-meso-2-6-diaminopimeloyl-D-alanyl-D-alanine ⇌ UDP + Undecaprenyl-diphospho-N-acetylmuramoyl--N-acetylglucosamine-L-ala-D-glu-meso-2-6-diaminopimeloyl-D-ala-D-ala  (cytosol)

6. UDP-N-acetylglucosamine-N-acetylmuramyl-(pentapeptide)pyrophosphoryl-undecaprenol N-acetylglucosamine transferase, EC 2.4.1.227
   UDP-N-acetylglucosamine + MurAc(oyl-L-Ala-D-gamma-Glu-L-Lys-D-Ala-D-Ala)-diphospho- undecaprenol ⇌ UDP + Undecaprenyl-diphospho-N-acetylmuramoyl-(N-acetylglucosamine)-L-alanyl-gamma-D-glutamyl-L-lysyl-D-alanyl-D-alanine  (cytosol)

7. Undecaprenyl-diphospho-N-acetylmuramoyl-(N-acetylglucosamine)-, EC 6.3.1.2
   ATP + NH3 + Undecaprenyl-diphospho-N-acetylmuramoyl-(N-acetylglucosamine)-L-alanyl-gamma-D-glutamyl-L-lysyl-D-alanyl-D-alanine → ADP + Phosphate + H+ + Undecaprenyl-diphospho-N-acetylmuramoyl-(N-acetylglucosamine)-L-alanyl-D-isoglutaminyl-L-lysyl-D-alanyl-D-alanine  (cytosol)

8. glycyl-tRNA:undecaprenyl-diphospho-N-acetylmuramoyl-(N-acetylglucosamine)-L-alanyl-D-isoglutaminyl-L-lysyl-D-alanyl-D-alanine N6-glycyltransferase, EC 2.3.2.-
   Undecaprenyl-diphospho-N-acetylmuramoyl-(N-acetylglucosamine)-L-alanyl-D-isoglutaminyl-L-lysyl-D-alanyl-D-alanine + Glycyl-tRNA(Gly) ⇌ tRNA(Gly) + Und-PP-MurNAc-(GlcNAc)-L-Ala-D-isoglutaminyl-L-Lys-(Gly)-D-Ala-D-Ala  (cytosol)

9. glycyl-tRNA:undecaprenyl-diphospho-N-acetylmuramoyl-(N-acetylglucosamine)-L-alanyl-D-isoglutaminyl-L-lysyl-(glycyl)-D-alanyl-D-alanine glycyltransferase, EC 2.3.2.-
   2 Glycyl-tRNA(Gly) + Und-PP-MurNAc-(GlcNAc)-L-Ala-D-isoglutaminyl-L-Lys-(Gly)-D-Ala-D-Ala ⇌ 2 tRNA(Gly) + Und-PP-MurNAc-(GlcNAc)-L-Ala-D-isoglutaminyl-L-Lys-(Gly)3-D-Ala-D-Ala  (cytosol)

10. glycyl-tRNA:undecaprenyl-diphospho-N-acetylmuramoyl-(N-acetylglucosamine)-L-alanyl-D-isoglutaminyl-L-lysyl-(glycyl)3-D-alanyl-D-alanine glycyltransferase, EC 2.3.2.-
   2 Glycyl-tRNA(Gly) + Und-PP-MurNAc-(GlcNAc)-L-Ala-D-isoglutaminyl-L-Lys-(Gly)3-D-Ala-D-Ala ⇌ Undecaprenyl-diphospho-N-acetylmuramoyl-(N-acetylglucosamine)-L- alanyl-D-isoglutaminyl-L-lysyl-(glycyl)5-D-alanyl-D-alanine + 2 tRNA(Gly)  (cytosol)

11. Undecaprenyl-diphosphate phosphohydrolase, EC 3.6.1.27
   H2O + Bactoprenyl diphosphate → Phosphate + H+ + Undecaprenylphosphate  (cytosol)

Subsystem: Peptidoglycan biosynthesis